# Metabolic pathways - Aminithiophilus ramosus (part 2 of 5)
KEGG pathway aram01100
Organism: Aminithiophilus ramosus (Prokaryotes > Bacteria > Synergistota > Aminithiophilus)
Genes are placed on KEGG's reference pathway by orthology. The organism may not use every step.

## Cobalamin biosynthesis, anaerobic, uroporphyrinogen III => sirohydrochlorin => cobyrinate a,c-diamide (module M00924, partly present)
11. Cobalt-precorrin 7 <=> Cobalt-precorrin 8. Cobalt-precorrin 7 + S-Adenosyl-L-methionine <=> Cobalt-precorrin 8 + S-Adenosyl-L-homocysteine (R07775, EC 2.1.1.289). Catalysed by cobalt-precorrin-7 (C5)-methyltransferase: cbiE (KAR29_03450).
12. Cobalt-precorrin 8 <=> Cobyrinate (R05814, EC 5.4.99.60). Catalysed by precorrin-8X/cobalt-precorrin-8 methylmutase: KAR29_03440.
13. Cobyrinate <=> Cob(II)yrinate a,c diamide. Cobyrinate + 2 L-Glutamine + 2 ATP + 2 H2O <=> Cob(II)yrinate a,c diamide + 2 L-Glutamate + 2 ADP + 2 Orthophosphate (R05815, EC 6.3.5.11). Catalysed by cobyrinic acid a,c-diamide synthase: KAR29_03570.

## De novo purine biosynthesis, PRPP + glutamine => IMP (module M00048, partly present)
1. 5-Phospho-alpha-D-ribose 1-diphosphate + L-Glutamine <=> 5-Phosphoribosylamine. 5-Phosphoribosylamine + Diphosphate + L-Glutamate <=> L-Glutamine + 5-Phospho-alpha-D-ribose 1-diphosphate + H2O (R01072, EC 2.4.2.14). Catalysed by amidophosphoribosyltransferase: purF (KAR29_03350).
2. 5-Phosphoribosylamine <=> 5'-Phosphoribosylglycinamide. ATP + 5-Phosphoribosylamine + Glycine <=> ADP + Orthophosphate + 5'-Phosphoribosylglycinamide (R04144, EC 6.3.4.13). Catalysed by phosphoribosylamine---glycine ligase: purD (KAR29_03370).
3. 5'-Phosphoribosylglycinamide <=> 5'-Phosphoribosyl-N-formylglycinamide. 10-Formyltetrahydrofolate + 5'-Phosphoribosylglycinamide <=> Tetrahydrofolate + 5'-Phosphoribosyl-N-formylglycinamide (R04325, EC 2.1.2.2). Catalysed by phosphoribosylglycinamide formyltransferase 1: KAR29_03360.
4. 5'-Phosphoribosyl-N-formylglycinamide <=> 2-(Formamido)-N1-(5'-phosphoribosyl)acetamidine. ATP + 5'-Phosphoribosyl-N-formylglycinamide + L-Glutamine + H2O <=> ADP + Orthophosphate + 2-(Formamido)-N1-(5'-phosphoribosyl)acetamidine + L-Glutamate (R04463, EC 6.3.5.3). Catalysed by phosphoribosylformylglycinamidine synthase subunit PurS: purS (KAR29_03335); phosphoribosylformylglycinamidine synthase subunit PurQ / glutaminase: purQ (KAR29_03340); phosphoribosylformylglycinamidine synthase subunit PurL: purL (KAR29_03345).
5. 2-(Formamido)-N1-(5'-phosphoribosyl)acetamidine <=> Aminoimidazole ribotide. ATP + 2-(Formamido)-N1-(5'-phosphoribosyl)acetamidine <=> ADP + Orthophosphate + Aminoimidazole ribotide (R04208, EC 6.3.3.1). Catalysed by phosphoribosylformylglycinamidine cyclo-ligase: KAR29_03355.
6. Aminoimidazole ribotide <=> 5-Carboxyamino-1-(5-phospho-D-ribosyl)imidazole. Reaction R07404. No gene is listed for this step.
7. 5-Carboxyamino-1-(5-phospho-D-ribosyl)imidazole <=> 1-(5-Phospho-D-ribosyl)-5-amino-4-imidazolecarboxylate (R07405, EC 5.4.99.18). Catalysed by 5-(carboxyamino)imidazole ribonucleotide mutase: purE (KAR29_03375).
8. 1-(5-Phospho-D-ribosyl)-5-amino-4-imidazolecarboxylate <=> 1-(5'-Phosphoribosyl)-5-amino-4-(N-succinocarboxamide)-imidazole. ATP + 1-(5-Phospho-D-ribosyl)-5-amino-4-imidazolecarboxylate + L-Aspartate <=> ADP + Orthophosphate + 1-(5'-Phosphoribosyl)-5-amino-4-(N-succinocarboxamide)-imidazole (R04591, EC 6.3.2.6). Catalysed by phosphoribosylaminoimidazole-succinocarboxamide synthase: KAR29_03330.
9. 1-(5'-Phosphoribosyl)-5-amino-4-(N-succinocarboxamide)-imidazole <=> 1-(5'-Phosphoribosyl)-5-amino-4-imidazolecarboxamide. 1-(5'-Phosphoribosyl)-5-amino-4-(N-succinocarboxamide)-imidazole <=> Fumarate + 1-(5'-Phosphoribosyl)-5-amino-4-imidazolecarboxamide (R04559, EC 4.3.2.2). Catalysed by adenylosuccinate lyase: KAR29_02965.
10. 1-(5'-Phosphoribosyl)-5-amino-4-imidazolecarboxamide <=> 1-(5'-Phosphoribosyl)-5-formamido-4-imidazolecarboxamide. 10-Formyltetrahydrofolate + 1-(5'-Phosphoribosyl)-5-amino-4-imidazolecarboxamide <=> Tetrahydrofolate + 1-(5'-Phosphoribosyl)-5-formamido-4-imidazolecarboxamide (R04560, EC 2.1.2.3). Catalysed by phosphoribosylaminoimidazolecarboxamide formyltransferase / IMP cyclohydrolase: purH (KAR29_03365).
11. 1-(5'-Phosphoribosyl)-5-formamido-4-imidazolecarboxamide <=> IMP. IMP + H2O <=> 1-(5'-Phosphoribosyl)-5-formamido-4-imidazolecarboxamide (R01127, EC 3.5.4.10). Catalysed by phosphoribosylaminoimidazolecarboxamide formyltransferase / IMP cyclohydrolase: purH.

## Reductive pentose phosphate cycle (Calvin cycle) (module M00165, partly present)
1. CO2 + D-Ribulose 1,5-bisphosphate <=> 3-Phospho-D-glycerate. Reaction R00024. No gene is listed for this step.
2. 3-Phospho-D-glycerate <=> 3-Phospho-D-glyceroyl phosphate. Reaction R01512 (KAR29_06790), as in step 7 of module M00001.
3. 3-Phospho-D-glyceroyl phosphate <=> D-Glyceraldehyde 3-phosphate. Reaction R01061 (gap), as in step 6 of module M00001.
4. D-Glyceraldehyde 3-phosphate <=> Glycerone phosphate. Reaction R01015 (KAR29_06795), as in step 5 of module M00001.
5. D-Glyceraldehyde 3-phosphate + Glycerone phosphate <=> D-Fructose 1,6-bisphosphate. Reaction R01068 (KAR29_05170, KAR29_08415), as in step 4 of module M00001.
6. D-Fructose 1,6-bisphosphate <=> D-Fructose 6-phosphate. Reaction R00762 (glpX), as in step 8 of module M00003.
7. D-Fructose 6-phosphate + D-Glyceraldehyde 3-phosphate <=> D-Erythrose 4-phosphate + D-Xylulose 5-phosphate (R01067, EC 2.2.1.1). Catalysed by transketolase: KAR29_04135, KAR29_05125, KAR29_05130.
8. D-Erythrose 4-phosphate + Glycerone phosphate <=> Sedoheptulose 1,7-bisphosphate. Sedoheptulose 1,7-bisphosphate <=> Glycerone phosphate + D-Erythrose 4-phosphate (R01829, EC 4.1.2.13). Catalysed by fructose-bisphosphate aldolase, class II: KAR29_05170; fructose-bisphosphate aldolase, class I: KAR29_08415.
9. From the product of step 7: D-Erythrose 4-phosphate + D-Fructose 6-phosphate <=> Sedoheptulose 7-phosphate + D-Glyceraldehyde 3-phosphate. Sedoheptulose 7-phosphate + D-Glyceraldehyde 3-phosphate <=> D-Erythrose 4-phosphate + D-Fructose 6-phosphate (R08575, EC 2.2.1.2). Catalysed by transaldolase: fsa (KAR29_09515).
10. From the product of step 8: Sedoheptulose 1,7-bisphosphate <=> Sedoheptulose 7-phosphate. Reaction R01845. No gene is listed for this step.
11. Sedoheptulose 7-phosphate + D-Glyceraldehyde 3-phosphate <=> D-Ribose 5-phosphate + D-Xylulose 5-phosphate (R01641, EC 2.2.1.1). Catalysed by transketolase: KAR29_04135, KAR29_05125, KAR29_05130.
12. D-Ribose 5-phosphate <=> D-Ribulose 5-phosphate. Reaction R01056. No gene is listed for this step.
13. From the product of step 11: D-Xylulose 5-phosphate <=> D-Ribulose 5-phosphate. D-Ribulose 5-phosphate <=> D-Xylulose 5-phosphate (R01529, EC 5.1.3.1). Catalysed by ribulose-phosphate 3-epimerase: rpe (KAR29_06160).
14. D-Ribulose 5-phosphate <=> D-Ribulose 1,5-bisphosphate. Reaction R01523. No gene is listed for this step.

## Histidine biosynthesis, PRPP => histidine (module M00026, partly present)
1. 5-Phospho-alpha-D-ribose 1-diphosphate <=> 1-(5-Phospho-D-ribosyl)-ATP. 1-(5-Phospho-D-ribosyl)-ATP + Diphosphate <=> ATP + 5-Phospho-alpha-D-ribose 1-diphosphate (R01071, EC 2.4.2.17). Catalysed by ATP phosphoribosyltransferase: KAR29_08635; ATP phosphoribosyltransferase regulatory subunit: KAR29_08630.
2. 1-(5-Phospho-D-ribosyl)-ATP <=> Phosphoribosyl-AMP. 1-(5-Phospho-D-ribosyl)-ATP + H2O <=> Phosphoribosyl-AMP + Diphosphate (R04035, EC 3.6.1.31). Catalysed by phosphoribosyl-AMP cyclohydrolase / phosphoribosyl-ATP pyrophosphohydrolase: KAR29_08660.
3. Phosphoribosyl-AMP <=> 5-(5-Phospho-D-ribosylaminoformimino)-1-(5-phosphoribosyl)-imidazole-4-carboxamide. Phosphoribosyl-AMP + H2O <=> 5-(5-Phospho-D-ribosylaminoformimino)-1-(5-phosphoribosyl)-imidazole-4-carboxamide (R04037, EC 3.5.4.19). Catalysed by phosphoribosyl-AMP cyclohydrolase / phosphoribosyl-ATP pyrophosphohydrolase: KAR29_08660.
4. 5-(5-Phospho-D-ribosylaminoformimino)-1-(5-phosphoribosyl)-imidazole-4-carboxamide <=> N-(5'-Phospho-D-1'-ribulosylformimino)-5-amino-1-(5''-phospho-D-ribosyl)-4-imidazolecarboxamide (R04640, EC 5.3.1.16). Catalysed by phosphoribosylformimino-5-aminoimidazole carboxamide ribotide isomerase: KAR29_08650.
5. N-(5'-Phospho-D-1'-ribulosylformimino)-5-amino-1-(5''-phospho-D-ribosyl)-4-imidazolecarboxamide <=> D-erythro-1-(Imidazol-4-yl)glycerol 3-phosphate. N-(5'-Phospho-D-1'-ribulosylformimino)-5-amino-1-(5''-phospho-D-ribosyl)-4-imidazolecarboxamide + L-Glutamine <=> D-erythro-1-(Imidazol-4-yl)glycerol 3-phosphate + 1-(5'-Phosphoribosyl)-5-amino-4-imidazolecarboxamide + L-Glutamate (R04558, EC 4.3.2.10). Catalysed by imidazole glycerol-phosphate synthase subunit HisF: hisF (KAR29_08655); imidazole glycerol-phosphate synthase subunit HisH: hisH (KAR29_08645).
6. D-erythro-1-(Imidazol-4-yl)glycerol 3-phosphate <=> 3-(Imidazol-4-yl)-2-oxopropyl phosphate. D-erythro-1-(Imidazol-4-yl)glycerol 3-phosphate <=> 3-(Imidazol-4-yl)-2-oxopropyl phosphate + H2O (R03457, EC 4.2.1.19). Catalysed by imidazoleglycerol-phosphate dehydratase: KAR29_08640.
7. 3-(Imidazol-4-yl)-2-oxopropyl phosphate <=> L-Histidinol phosphate. L-Histidinol phosphate + 2-Oxoglutarate <=> 3-(Imidazol-4-yl)-2-oxopropyl phosphate + L-Glutamate (R03243, EC 2.6.1.9). Catalysed by histidinol-phosphate aminotransferase: KAR29_02915, hisC (KAR29_07005), hisC (KAR29_13770).
8. L-Histidinol phosphate <=> L-Histidinol. Reaction R03013. No gene is listed for this step.
9. L-Histidinol <=> L-Histidinal. L-Histidinol + NAD+ <=> L-Histidinal + NADH + H+ (R03012, EC 1.1.1.23). Catalysed by histidinol dehydrogenase: hisD (KAR29_10875).
10. L-Histidinal <=> L-Histidine. L-Histidinal + H2O + NAD+ <=> L-Histidine + NADH + H+ (R01163, EC 1.1.1.23). Catalysed by histidinol dehydrogenase: hisD.

## Cobalamin biosynthesis, cobyrinate a,c-diamide => cobalamin (module M00122, partly present)
1. Cob(II)yrinate a,c diamide <=> Adenosyl cobyrinate a,c diamide. 2 ATP + 2 Cob(II)yrinate a,c diamide + [Reduced NADPH---hemoprotein reductase] <=> 2 Triphosphate + 2 Adenosyl cobyrinate a,c diamide + [Oxidized NADPH---hemoprotein reductase] (R12184, EC 2.5.1.17). Catalysed by cob(I)alamin adenosyltransferase: KAR29_06020; cob(I)alamin adenosyltransferase: cobO (KAR29_02945).
2. Adenosyl cobyrinate a,c diamide <=> Adenosyl cobyrinate hexaamide. Adenosyl cobyrinate a,c diamide + 4 L-Glutamine + 4 ATP + 4 H2O <=> Adenosyl cobyrinate hexaamide + 4 L-Glutamate + 4 Orthophosphate + 4 ADP (R05225, EC 6.3.5.10). Catalysed by adenosylcobyric acid synthase: KAR29_03505.
3. Adenosyl cobyrinate hexaamide <=> Adenosyl cobinamide. ATP + Adenosyl cobyrinate hexaamide + (R)-1-Aminopropan-2-ol <=> ADP + Orthophosphate + Adenosyl cobinamide (R07302, EC 6.3.1.10). Catalysed by adenosylcobinamide-phosphate synthase: cobD (KAR29_03565).
4. Adenosyl cobinamide <=> Adenosyl cobinamide phosphate. Adenosyl cobinamide + ATP <=> Adenosyl cobinamide phosphate + ADP (R05221, EC 2.7.1.156). Catalysed by adenosylcobinamide kinase / adenosylcobinamide-phosphate guanylyltransferase: KAR29_00325. Alternatively: Adenosyl cobinamide + GTP <=> Adenosyl cobinamide phosphate + GDP (R06558, EC 2.7.1.156). Catalysed by adenosylcobinamide kinase / adenosylcobinamide-phosphate guanylyltransferase: KAR29_00325.
- Alternative to steps 3-4: Adenosyl cobyrinate hexaamide <=> Adenosyl cobinamide phosphate. Adenosyl cobyrinate hexaamide + D-1-Aminopropan-2-ol O-phosphate + ATP <=> Adenosyl cobinamide phosphate + ADP + Orthophosphate (R06529, EC 6.3.1.10). Catalysed by adenosylcobinamide-phosphate synthase: cobD.
5. Adenosyl cobinamide phosphate <=> Adenosine-GDP-cobinamide. Adenosyl cobinamide phosphate + GTP <=> Adenosine-GDP-cobinamide + Diphosphate (R05222, EC 2.7.7.62). Catalysed by adenosylcobinamide kinase / adenosylcobinamide-phosphate guanylyltransferase: KAR29_00325.
6. New starting compound: Dimethylbenzimidazole <=> N1-(5-Phospho-alpha-D-ribosyl)-5,6-dimethylbenzimidazole. Reaction R04148. No gene is listed for this step.
7. N1-(5-Phospho-alpha-D-ribosyl)-5,6-dimethylbenzimidazole <=> alpha-Ribazole. N1-(5-Phospho-alpha-D-ribosyl)-5,6-dimethylbenzimidazole + H2O <=> alpha-Ribazole + Orthophosphate (R04594, EC 3.1.3.73). Catalysed by ribonuclease H / adenosylcobalamin/alpha-ribazole phosphatase: KAR29_01720.
8. Adenosine-GDP-cobinamide + alpha-Ribazole <=> Cobamide coenzyme. Cobamide coenzyme + GMP <=> Adenosine-GDP-cobinamide + alpha-Ribazole (R05223, EC 2.7.8.26). Catalysed by adenosylcobinamide-GDP ribazoletransferase: cobS (KAR29_00320).

## Riboflavin biosynthesis, plants and bacteria, GTP => riboflavin/FMN/FAD (module M00125, partly present)
1. GTP <=> 2,5-Diamino-6-(5-phospho-D-ribosylamino)pyrimidin-4(3H)-one. GTP + 4 H2O <=> Formate + 2,5-Diamino-6-(5-phospho-D-ribosylamino)pyrimidin-4(3H)-one + 2 Orthophosphate (R00425, EC 3.5.4.25). Catalysed by 3,4-dihydroxy 2-butanone 4-phosphate synthase / GTP cyclohydrolase II: KAR29_07320.
2. 2,5-Diamino-6-(5-phospho-D-ribosylamino)pyrimidin-4(3H)-one <=> 5-Amino-6-(5'-phosphoribosylamino)uracil. 2,5-Diamino-6-(5-phospho-D-ribosylamino)pyrimidin-4(3H)-one + H2O <=> 5-Amino-6-(5'-phosphoribosylamino)uracil + Ammonia (R03459, EC 3.5.4.26). Catalysed by diaminohydroxyphosphoribosylaminopyrimidine deaminase / 5-amino-6-(5-phosphoribosylamino)uracil reductase: ribD (KAR29_07330).
3. 5-Amino-6-(5'-phosphoribosylamino)uracil <=> 5-Amino-6-(5'-phospho-D-ribitylamino)uracil. 5-Amino-6-(5'-phospho-D-ribitylamino)uracil + NADP+ <=> 5-Amino-6-(5'-phosphoribosylamino)uracil + NADPH + H+ (R03458, EC 1.1.1.193). Catalysed by diaminohydroxyphosphoribosylaminopyrimidine deaminase / 5-amino-6-(5-phosphoribosylamino)uracil reductase: ribD.
4. 5-Amino-6-(5'-phospho-D-ribitylamino)uracil <=> 5-Amino-6-(1-D-ribitylamino)uracil. Reaction R07280. No gene is listed for this step.
5. New starting compound: D-Ribulose 5-phosphate <=> L-3,4-Dihydroxybutan-2-one 4-phosphate. D-Ribulose 5-phosphate <=> L-3,4-Dihydroxybutan-2-one 4-phosphate + Formate (R07281, EC 4.1.99.12). Catalysed by 3,4-dihydroxy 2-butanone 4-phosphate synthase: ribB (KAR29_02020); 3,4-dihydroxy 2-butanone 4-phosphate synthase / GTP cyclohydrolase II: KAR29_07320.
6. 5-Amino-6-(1-D-ribitylamino)uracil + L-3,4-Dihydroxybutan-2-one 4-phosphate <=> 6,7-Dimethyl-8-(D-ribityl)lumazine. 5-Amino-6-(1-D-ribitylamino)uracil + L-3,4-Dihydroxybutan-2-one 4-phosphate <=> 6,7-Dimethyl-8-(D-ribityl)lumazine + 2 H2O + Orthophosphate (R04457, EC 2.5.1.78). Catalysed by 6,7-dimethyl-8-ribityllumazine synthase: KAR29_07315.
7. 6,7-Dimethyl-8-(D-ribityl)lumazine <=> Riboflavin. 2 6,7-Dimethyl-8-(D-ribityl)lumazine <=> Riboflavin + 5-Amino-6-(1-D-ribitylamino)uracil (R00066, EC 2.5.1.9). Catalysed by riboflavin synthase: KAR29_07325.
8. Riboflavin <=> FMN. ATP + Riboflavin <=> ADP + FMN (R00549, EC 2.7.1.26). Catalysed by riboflavin kinase / FMN adenylyltransferase: ribF (KAR29_07215).
9. FMN <=> FAD. ATP + FMN <=> Diphosphate + FAD (R00161, EC 2.7.7.2). Catalysed by riboflavin kinase / FMN adenylyltransferase: ribF.

## KDO2-lipid A biosynthesis, Raetz pathway, LpxL-LpxM type (module M00060, partly present)
1. UDP-N-acetyl-alpha-D-glucosamine <=> UDP-3-O-(3-hydroxytetradecanoyl)-N-acetylglucosamine. (3R)-3-Hydroxytetradecanoyl-[acyl-carrier protein] + UDP-N-acetyl-alpha-D-glucosamine <=> Acyl-carrier protein + UDP-3-O-(3-hydroxytetradecanoyl)-N-acetylglucosamine (R04567, EC 2.3.1.129). Catalysed by UDP-N-acetylglucosamine acyltransferase: lpxA (KAR29_09675).
2. UDP-3-O-(3-hydroxytetradecanoyl)-N-acetylglucosamine <=> UDP-3-O-(3-hydroxytetradecanoyl)-D-glucosamine. UDP-3-O-(3-hydroxytetradecanoyl)-N-acetylglucosamine + H2O <=> UDP-3-O-(3-hydroxytetradecanoyl)-D-glucosamine + Acetate (R04587, EC 3.5.1.108). Catalysed by UDP-3-O-[3-hydroxymyristoyl] N-acetylglucosamine deacetylase: lpxC (KAR29_09685).
3. UDP-3-O-(3-hydroxytetradecanoyl)-D-glucosamine <=> UDP-2,3-bis(3-hydroxytetradecanoyl)glucosamine. UDP-3-O-(3-hydroxytetradecanoyl)-D-glucosamine + (3R)-3-Hydroxytetradecanoyl-[acyl-carrier protein] <=> UDP-2,3-bis(3-hydroxytetradecanoyl)glucosamine + Acyl-carrier protein (R04550, EC 2.3.1.191). Catalysed by UDP-3-O-[3-hydroxymyristoyl] glucosamine N-acyltransferase: lpxD (KAR29_09690).
4. UDP-2,3-bis(3-hydroxytetradecanoyl)glucosamine <=> Lipid X. UDP-2,3-bis(3-hydroxytetradecanoyl)glucosamine + H2O <=> UMP + Lipid X (R04549, EC 3.6.1.54). Catalysed by UDP-2,3-diacylglucosamine hydrolase: lpxI (KAR29_09660).
5. UDP-2,3-bis(3-hydroxytetradecanoyl)glucosamine + Lipid X <=> Lipid A disaccharide. UDP-2,3-bis(3-hydroxytetradecanoyl)glucosamine + Lipid X <=> UDP + Lipid A disaccharide (R04606, EC 2.4.1.182). Catalysed by lipid-A-disaccharide synthase: KAR29_09655.
6. Lipid A disaccharide <=> 2,3,2'3'-Tetrakis(3-hydroxytetradecanoyl)-D-glucosaminyl-1,6-beta-D-glucosamine 1,4'-bisphosphate. Reaction R04657. No gene is listed for this step.
7. 2,3,2'3'-Tetrakis(3-hydroxytetradecanoyl)-D-glucosaminyl-1,6-beta-D-glucosamine 1,4'-bisphosphate <=> 3-Deoxy-D-manno-octulosonyl-lipid IV(A). 2,3,2'3'-Tetrakis(3-hydroxytetradecanoyl)-D-glucosaminyl-1,6-beta-D-glucosamine 1,4'-bisphosphate + CMP-3-deoxy-D-manno-octulosonate <=> 3-Deoxy-D-manno-octulosonyl-lipid IV(A) + CMP (R04658, EC 2.4.99.12). Catalysed by 3-deoxy-D-manno-octulosonic-acid transferase: KAR29_09620.
8. 3-Deoxy-D-manno-octulosonyl-lipid IV(A) <=> KDO2-lipid IVA. 3-Deoxy-D-manno-octulosonyl-lipid IV(A) + CMP-3-deoxy-D-manno-octulosonate <=> KDO2-lipid IVA + CMP (R05074, EC 2.4.99.13). Catalysed by 3-deoxy-D-manno-octulosonic-acid transferase: KAR29_09620.
9. KDO2-lipid IVA <=> Lauroyl-KDO2-lipid IV(A). Dodecanoyl-[acyl-carrier protein] + KDO2-lipid IVA <=> Lauroyl-KDO2-lipid IV(A) + Acyl-carrier protein (R05146, EC 2.3.1.241). Catalysed by Kdo2-lipid IVA lauroyltransferase/acyltransferase: KAR29_02230, KAR29_02520.
10. Lauroyl-KDO2-lipid IV(A) <=> KDO2-lipid A. Reaction R05075. No gene is listed for this step.

## Citrate cycle (TCA cycle, Krebs cycle) (module M00009, partly present)
1. Acetyl-CoA + Oxaloacetate <=> Citrate. Reaction R00351. No gene is listed for this step.
2. Citrate <=> Isocitrate. Citrate <=> cis-Aconitate + H2O (R01325, EC 4.2.1.3). Catalysed by aconitate hydratase: KAR29_04080, KAR29_12165. Then: Isocitrate <=> cis-Aconitate + H2O (R01900, EC 4.2.1.3). Catalysed by aconitate hydratase: KAR29_04080, KAR29_12165. Alternatively: Citrate <=> Isocitrate (R01324, EC 4.2.1.3). Catalysed by aconitate hydratase: KAR29_04080, KAR29_12165.
3. Isocitrate <=> 2-Oxoglutarate. Isocitrate + NADP+ <=> Oxalosuccinate + NADPH + H+ (R01899, EC 1.1.1.42). Catalysed by isocitrate dehydrogenase: icd (KAR29_04075), icd (KAR29_12170). Then: Oxalosuccinate <=> 2-Oxoglutarate + CO2 (R00268, EC 1.1.1.42). Catalysed by isocitrate dehydrogenase: icd. Alternatively: Isocitrate + NADP+ <=> 2-Oxoglutarate + CO2 + NADPH + H+ (R00267, EC 1.1.1.42). Catalysed by isocitrate dehydrogenase: icd.
4. 2-Oxoglutarate + Enzyme N6-(lipoyl)lysine => [Dihydrolipoyllysine-residue succinyltransferase] S-succinyldihydrolipoyllysine. Reaction R00621 then R03316 or R01700. No gene is listed for this step.
5. [Dihydrolipoyllysine-residue succinyltransferase] S-succinyldihydrolipoyllysine => Succinyl-CoA + Enzyme N6-(dihydrolipoyl)lysine. Reaction R02570. No gene is listed for this step.
6. Enzyme N6-(dihydrolipoyl)lysine <=> Enzyme N6-(lipoyl)lysine. Reaction R07618. No gene is listed for this step.
- Alternative to steps 4-5: 2-Oxoglutarate <=> Succinyl-CoA. 2 Reduced ferredoxin + Succinyl-CoA + CO2 + 2 H+ <=> 2 Oxidized ferredoxin + 2-Oxoglutarate + CoA (R01197, EC 1.2.7.11, 1.2.7.3). Catalysed by 2-oxoglutarate/2-oxoacid ferredoxin oxidoreductase subunit alpha: KAR29_04575, KAR29_06570, vorB (KAR29_07435); 2-oxoglutarate/2-oxoacid ferredoxin oxidoreductase subunit beta: KAR29_04570, KAR29_06575, KAR29_07430; 2-oxoglutarate ferredoxin oxidoreductase subunit delta: KAR29_06565, KAR29_07440; 2-oxoglutarate ferredoxin oxidoreductase subunit gamma: KAR29_06580, KAR29_07425.
7. Succinyl-CoA <=> Succinate. Reaction R00405 or R00432 or R00727 or R10343. No gene is listed for this step.
8. Succinate <=> Fumarate. Reaction R02164. No gene is listed for this step.
9. Fumarate <=> (S)-Malate. (S)-Malate <=> Fumarate + H2O (R01082, EC 4.2.1.2). Catalysed by fumarate hydratase subunit alpha: KAR29_02210; fumarate hydratase subunit beta: KAR29_02215.
10. (S)-Malate <=> Oxaloacetate. Reaction R00342 or R00361. No gene is listed for this step.

## C5 isoprenoid biosynthesis, non-mevalonate pathway (module M00096, partly present)
1. D-Glyceraldehyde 3-phosphate + Pyruvate <=> 1-Deoxy-D-xylulose 5-phosphate. Pyruvate + D-Glyceraldehyde 3-phosphate <=> 1-Deoxy-D-xylulose 5-phosphate + CO2 (R05636, EC 2.2.1.7). Catalysed by 1-deoxy-D-xylulose-5-phosphate synthase: KAR29_06850.
2. 1-Deoxy-D-xylulose 5-phosphate <=> 2-C-Methyl-D-erythritol 4-phosphate. 2-C-Methyl-D-erythritol 4-phosphate + NADP+ <=> 1-Deoxy-D-xylulose 5-phosphate + NADPH + H+ (R05688, EC 1.1.1.267). Catalysed by 1-deoxy-D-xylulose-5-phosphate reductoisomerase: KAR29_06980.
3. 2-C-Methyl-D-erythritol 4-phosphate <=> 4-(Cytidine 5'-diphospho)-2-C-methyl-D-erythritol. 2-C-Methyl-D-erythritol 4-phosphate + CTP <=> 4-(Cytidine 5'-diphospho)-2-C-methyl-D-erythritol + Diphosphate (R05633, EC 2.7.7.60). Catalysed by 2-C-methyl-D-erythritol 4-phosphate cytidylyltransferase / 2-C-methyl-D-erythritol 2,4-cyclodiphosphate synthase: ispF (KAR29_07275).
4. 4-(Cytidine 5'-diphospho)-2-C-methyl-D-erythritol <=> 2-Phospho-4-(cytidine 5'-diphospho)-2-C-methyl-D-erythritol. 4-(Cytidine 5'-diphospho)-2-C-methyl-D-erythritol + ATP <=> 2-Phospho-4-(cytidine 5'-diphospho)-2-C-methyl-D-erythritol + ADP (R05634, EC 2.7.1.148). Catalysed by 4-diphosphocytidyl-2-C-methyl-D-erythritol kinase: KAR29_03285.
5. 2-Phospho-4-(cytidine 5'-diphospho)-2-C-methyl-D-erythritol <=> 2-C-Methyl-D-erythritol 2,4-cyclodiphosphate. 2-Phospho-4-(cytidine 5'-diphospho)-2-C-methyl-D-erythritol <=> 2-C-Methyl-D-erythritol 2,4-cyclodiphosphate + CMP (R05637, EC 4.6.1.12). Catalysed by 2-C-methyl-D-erythritol 4-phosphate cytidylyltransferase / 2-C-methyl-D-erythritol 2,4-cyclodiphosphate synthase: ispF.
6. 2-C-Methyl-D-erythritol 2,4-cyclodiphosphate <=> 1-Hydroxy-2-methyl-2-butenyl 4-diphosphate. 2-C-Methyl-D-erythritol 2,4-cyclodiphosphate + 2 Reduced ferredoxin <=> 1-Hydroxy-2-methyl-2-butenyl 4-diphosphate + H2O + 2 Oxidized ferredoxin (R08689, EC 1.17.7.1). Catalysed by (E)-4-hydroxy-3-methylbut-2-enyl-diphosphate synthase: ispG (KAR29_06970). Alternatively: 1-Hydroxy-2-methyl-2-butenyl 4-diphosphate + H2O + Oxidized flavodoxin <=> 2-C-Methyl-D-erythritol 2,4-cyclodiphosphate + Reduced flavodoxin (R10859, EC 1.17.7.3). Catalysed by (E)-4-hydroxy-3-methylbut-2-enyl-diphosphate synthase: ispG.
7. 1-Hydroxy-2-methyl-2-butenyl 4-diphosphate <=> Isopentenyl diphosphate. 1-Hydroxy-2-methyl-2-butenyl 4-diphosphate + 2 Reduced ferredoxin + 2 H+ <=> Isopentenyl diphosphate + 2 Oxidized ferredoxin + H2O (R05884, EC 1.17.7.4). Catalysed by 4-hydroxy-3-methylbut-2-en-1-yl diphosphate reductase: ispH (KAR29_07465).
8. Isopentenyl diphosphate <=> Dimethylallyl diphosphate. Reaction R01123. No gene is listed for this step.

## De novo pyrimidine biosynthesis, glutamine (+ PRPP) => UMP (module M00051, partly present)
1. L-Glutamine <=> Carbamoyl phosphate. 2 ATP + L-Glutamine + HCO3- + H2O <=> 2 ADP + Orthophosphate + L-Glutamate + Carbamoyl phosphate (R00575, EC 6.3.5.5). Catalysed by carbamoyl-phosphate synthase large subunit: carB (KAR29_04030); carbamoyl-phosphate synthase small subunit: carA (KAR29_04035).
2. Carbamoyl phosphate <=> N-Carbamoyl-L-aspartate. Carbamoyl phosphate + L-Aspartate <=> Orthophosphate + N-Carbamoyl-L-aspartate (R01397, EC 2.1.3.2). Catalysed by aspartate carbamoyltransferase catalytic subunit: KAR29_03080.
3. N-Carbamoyl-L-aspartate <=> (S)-Dihydroorotate. (S)-Dihydroorotate + H2O <=> N-Carbamoyl-L-aspartate (R01993, EC 3.5.2.3). Catalysed by dihydroorotase: KAR29_03075.
4. (S)-Dihydroorotate <=> Orotate. (S)-Dihydroorotate + Fumarate <=> Orotate + Succinate (R01867, EC 1.3.98.1). Catalysed by dihydroorotate dehydrogenase (fumarate): KAR29_01620. Alternatively: (S)-Dihydroorotate + NAD+ <=> Orotate + H+ + NADH (R01869, EC 1.3.1.14). Catalysed by dihydroorotate dehydrogenase electron transfer subunit: KAR29_03070; dihydroorotate dehydrogenase (NAD+) catalytic subunit: KAR29_03065.
5. Orotate + 5-Phospho-alpha-D-ribose 1-diphosphate <=> Orotidine 5'-phosphate. Orotidine 5'-phosphate + Diphosphate <=> Orotate + 5-Phospho-alpha-D-ribose 1-diphosphate (R01870, EC 2.4.2.10). Catalysed by orotate phosphoribosyltransferase: pyrE (KAR29_03055).
6. Orotidine 5'-phosphate <=> UMP. Orotidine 5'-phosphate <=> UMP + CO2 (R00965, EC 4.1.1.23). Catalysed by orotidine-5'-phosphate decarboxylase: pyrF (KAR29_03060).

## Lysine biosynthesis, succinyl-DAP pathway, aspartate => lysine (module M00016, partly present)
1. L-Aspartate <=> 4-Phospho-L-aspartate. Reaction R00480 (KAR29_09450), as in step 1 of module M00018.
2. 4-Phospho-L-aspartate <=> L-Aspartate 4-semialdehyde. Reaction R02291 (KAR29_09445), as in step 2 of module M00018.
3. L-Aspartate 4-semialdehyde <=> (2S,4S)-4-Hydroxy-2,3,4,5-tetrahydrodipicolinate. L-Aspartate 4-semialdehyde + Pyruvate <=> (2S,4S)-4-Hydroxy-2,3,4,5-tetrahydrodipicolinate + H2O (R10147, EC 4.3.3.7). Catalysed by 4-hydroxy-tetrahydrodipicolinate synthase: KAR29_07385.
4. (2S,4S)-4-Hydroxy-2,3,4,5-tetrahydrodipicolinate <=> 2,3,4,5-Tetrahydrodipicolinate. 2,3,4,5-Tetrahydrodipicolinate + NAD+ + H2O <=> (2S,4S)-4-Hydroxy-2,3,4,5-tetrahydrodipicolinate + NADH + H+ (R04198, EC 1.17.1.8). Catalysed by 4-hydroxy-tetrahydrodipicolinate reductase: KAR29_12130. Alternatively: 2,3,4,5-Tetrahydrodipicolinate + NADP+ + H2O <=> (2S,4S)-4-Hydroxy-2,3,4,5-tetrahydrodipicolinate + NADPH + H+ (R04199, EC 1.17.1.8). Catalysed by 4-hydroxy-tetrahydrodipicolinate reductase: KAR29_12130.
5. 2,3,4,5-Tetrahydrodipicolinate <=> N-Succinyl-2-L-amino-6-oxoheptanedioate. Reaction R04365. No gene is listed for this step.
6. N-Succinyl-2-L-amino-6-oxoheptanedioate <=> N-Succinyl-LL-2,6-diaminoheptanedioate. Reaction R04475. No gene is listed for this step.
7. N-Succinyl-LL-2,6-diaminoheptanedioate <=> LL-2,6-Diaminoheptanedioate. N-Succinyl-LL-2,6-diaminoheptanedioate + H2O <=> Succinate + LL-2,6-Diaminoheptanedioate (R02734, EC 3.5.1.18). Catalysed by succinyl-diaminopimelate desuccinylase: KAR29_04445, KAR29_11680, KAR29_11820.
8. LL-2,6-Diaminoheptanedioate <=> meso-2,6-Diaminoheptanedioate (R02735, EC 5.1.1.7). Catalysed by diaminopimelate epimerase: KAR29_12555.
9. meso-2,6-Diaminoheptanedioate <=> L-Lysine. Reaction R00451. No gene is listed for this step.

## Methionine biosynthesis, aspartate => homoserine => methionine (module M00017, partly present)
1. L-Aspartate <=> 4-Phospho-L-aspartate. Reaction R00480 (KAR29_09450), as in step 1 of module M00018.
2. 4-Phospho-L-aspartate <=> L-Aspartate 4-semialdehyde. Reaction R02291 (KAR29_09445), as in step 2 of module M00018.
3. L-Aspartate 4-semialdehyde <=> L-Homoserine. Reaction R01773 (KAR29_01800, KAR29_13065), as in step 3 of module M00018. Alternatively: Reaction R01775 (KAR29_01800, KAR29_13065), as in step 3 of module M00018.
4. L-Homoserine <=> O-Succinyl-L-homoserine. Reaction R01777. No gene is listed for this step.
5. O-Succinyl-L-homoserine <=> L-Cystathionine. Reaction R03260. No gene is listed for this step.
6. From the product of step 3: L-Homoserine <=> O-Phospho-L-homoserine. Reaction R01771 (KAR29_09455), as in step 4 of module M00018.
7. O-Phospho-L-homoserine <=> L-Cystathionine. Reaction R13363. No gene is listed for this step.
8. L-Cystathionine <=> L-Homocysteine. L-Cystathionine + H2O <=> L-Homocysteine + Ammonia + Pyruvate (R01286, EC 4.4.1.13). Catalysed by cysteine-S-conjugate beta-lyase: KAR29_12950.
9. L-Homocysteine <=> L-Methionine. 5-Methyltetrahydrofolate + L-Homocysteine <=> Tetrahydrofolate + L-Methionine (R00946, EC 2.1.1.13). Catalysed by 5-methyltetrahydrofolate--homocysteine methyltransferase: KAR29_11800.

## Cobalamin biosynthesis, aerobic, uroporphyrinogen III => precorrin 2 => cobyrinate a,c-diamide (module M00925, partly present)
1. Uroporphyrinogen III <=> Precorrin 2. Reaction R03194 (cobA), as in step 1 of module M00924.
2. Precorrin 2 <=> Precorrin 3A. S-Adenosyl-L-methionine + Precorrin 2 <=> S-Adenosyl-L-homocysteine + Precorrin 3A + H+ (R03948, EC 2.1.1.130). Catalysed by precorrin-2/cobalt-factor-2 C20-methyltransferase: KAR29_03475.
3. Precorrin 3A <=> Precorrin 3B. Reaction R05217. No gene is listed for this step.
4. Precorrin 3B <=> Precorrin 4. S-Adenosyl-L-methionine + Precorrin 3B <=> S-Adenosyl-L-homocysteine + Precorrin 4 (R05180, EC 2.1.1.131). Catalysed by cobalt-precorrin 5A hydrolase / cobalt-factor III methyltransferase / precorrin-3B C17-methyltransferase: KAR29_03465.
5. Precorrin 4 <=> Precorrin 5. S-Adenosyl-L-methionine + Precorrin 4 <=> S-Adenosyl-L-homocysteine + Precorrin 5 (R05181, EC 2.1.1.133). Catalysed by precorrin-4/cobalt-precorrin-4 C11-methyltransferase: cobM.
6. Precorrin 5 <=> Precorrin 6X. Reaction R05219. No gene is listed for this step.
7. Precorrin 6X <=> Precorrin 6Y. Precorrin 6Y + NADP+ <=> Precorrin 6X + NADPH + H+ (R05150, EC 1.3.1.54). Catalysed by precorrin-6A/cobalt-precorrin-6A reductase: cobK.
8. Precorrin 6Y <=> Precorrin 8X. Reaction R05149. No gene is listed for this step.
9. Precorrin 8X <=> Hydrogenobyrinate (R05177, EC 5.4.99.61). Catalysed by precorrin-8X/cobalt-precorrin-8 methylmutase: KAR29_03440.
10. Hydrogenobyrinate <=> Hydrogenobyrinate a,c diamide. Hydrogenobyrinate + 2 L-Glutamine + 2 ATP + 2 H2O <=> Hydrogenobyrinate a,c diamide + 2 Orthophosphate + 2 L-Glutamate + 2 ADP (R05224, EC 6.3.5.9). Catalysed by cobyrinic acid a,c-diamide synthase: KAR29_03570.
11. Hydrogenobyrinate a,c diamide <=> Cob(II)yrinate a,c diamide. Reaction R05227. No gene is listed for this step.

## Shikimate pathway, phosphoenolpyruvate + erythrose-4P => chorismate (module M00022, partly present)
1. Phosphoenolpyruvate + D-Erythrose 4-phosphate <=> 2-Dehydro-3-deoxy-D-arabino-heptonate 7-phosphate. Phosphoenolpyruvate + D-Erythrose 4-phosphate + H2O <=> 2-Dehydro-3-deoxy-D-arabino-heptonate 7-phosphate + Orthophosphate (R01826, EC 2.5.1.54). Catalysed by 3-deoxy-7-phosphoheptulonate synthase: aroF (KAR29_10685).
2. 2-Dehydro-3-deoxy-D-arabino-heptonate 7-phosphate <=> 3-Dehydroquinate. 2-Dehydro-3-deoxy-D-arabino-heptonate 7-phosphate <=> 3-Dehydroquinate + Orthophosphate (R03083, EC 4.2.3.4). Catalysed by 3-dehydroquinate synthase: KAR29_10660.
3. 3-Dehydroquinate <=> 3-Dehydroshikimate. 3-Dehydroquinate <=> 3-Dehydroshikimate + H2O (R03084, EC 4.2.1.10). Catalysed by 3-dehydroquinate dehydratase II: aroQ (KAR29_10655).
4. 3-Dehydroshikimate <=> Shikimate. Shikimate + NADP+ <=> 3-Dehydroshikimate + NADPH + H+ (R02413, EC 1.1.1.25). Catalysed by shikimate dehydrogenase: aroE (KAR29_10670).
5. Shikimate <=> Shikimate 3-phosphate. Reaction R02412. No gene is listed for this step.
6. Shikimate 3-phosphate <=> 5-O-(1-Carboxyvinyl)-3-phosphoshikimate. Phosphoenolpyruvate + Shikimate 3-phosphate <=> Orthophosphate + 5-O-(1-Carboxyvinyl)-3-phosphoshikimate (R03460, EC 2.5.1.19). Catalysed by 3-phosphoshikimate 1-carboxyvinyltransferase: aroA (KAR29_10675).
7. 5-O-(1-Carboxyvinyl)-3-phosphoshikimate <=> Chorismate. 5-O-(1-Carboxyvinyl)-3-phosphoshikimate <=> Chorismate + Orthophosphate (R01714, EC 4.2.3.5). Catalysed by chorismate synthase: aroC (KAR29_10665).

## Heme biosynthesis, plants and bacteria, glutamate => heme (module M00121, partly present)
1. L-Glutamate <=> L-Glutamyl-tRNA(Glu). tRNA(Glu) + L-Glutamate + ATP <=> L-Glutamyl-tRNA(Glu) + Diphosphate + AMP (R05578, EC 6.1.1.17). Catalysed by glutamyl-tRNA synthetase: gltX (KAR29_07935).
2. L-Glutamyl-tRNA(Glu) <=> (S)-4-Amino-5-oxopentanoate. L-Glutamyl-tRNA(Glu) + NADPH + H+ <=> (S)-4-Amino-5-oxopentanoate + tRNA(Glu) + NADP+ (R04109, EC 1.2.1.70). Catalysed by glutamyl-tRNA reductase: KAR29_03485.
3. (S)-4-Amino-5-oxopentanoate <=> 5-Aminolevulinate. 5-Aminolevulinate <=> (S)-4-Amino-5-oxopentanoate (R02272, EC 5.4.3.8). Catalysed by glutamate-1-semialdehyde 2,1-aminomutase: hemL (KAR29_03510).
4. 5-Aminolevulinate <=> Porphobilinogen. 2 5-Aminolevulinate <=> Porphobilinogen + 2 H2O (R00036, EC 4.2.1.24). Catalysed by porphobilinogen synthase: hemB (KAR29_03515).
5. Porphobilinogen <=> Hydroxymethylbilane. 4 Porphobilinogen + H2O <=> Hydroxymethylbilane + 4 Ammonia (R00084, EC 2.5.1.61). Catalysed by hydroxymethylbilane synthase: hemC (KAR29_03495).
6. Hydroxymethylbilane <=> Uroporphyrinogen III. Hydroxymethylbilane <=> Uroporphyrinogen III + H2O (R03165, EC 4.2.1.75). Catalysed by uroporphyrinogen III methyltransferase / synthase: cobA.
7. Uroporphyrinogen III <=> Coproporphyrinogen III. Reaction R03197. No gene is listed for this step.
8. Coproporphyrinogen III <=> Protoporphyrinogen IX. Reaction R03220 or R06895. No gene is listed for this step.
9. Protoporphyrinogen IX <=> Protoporphyrin. Reaction R03222 or R09489 or R12605. No gene is listed for this step.
10. Protoporphyrin <=> Heme. Reaction R00310. No gene is listed for this step.

## Pimeloyl-ACP biosynthesis, BioC-BioH pathway, malonyl-ACP => pimeloyl-ACP (module M00572, partly present)
1. Malonyl-[acyl-carrier protein] <=> Malonyl-[acp] methyl ester. Reaction R09543. No gene is listed for this step.
